# Glutathione metabolism - Prochlorococcus marinus AS9601
KEGG pathway pmb00480
Organism: Prochlorococcus marinus AS9601 (Prokaryotes > Bacteria > Cyanobacteriota > Prochlorococcus)
Derived from the reference map by orthology, which does not show that the pathway is active here.
Class: Metabolism > Metabolism of other amino acids

[Reactions]
* gamma-L-Glutamyl-L-cysteine => Glutathione. ATP + gamma-L-Glutamyl-L-cysteine + Glycine <=> ADP + Orthophosphate + Glutathione (R00497, EC 6.3.2.3). Catalysed by glutathione synthase: gshB (A9601_01961).
* NADPH + Glutathione disulfide => NADP+ + Glutathione. 2 Glutathione + NADP+ <=> Glutathione disulfide + NADPH + H+ (R00115, EC 1.8.1.7). Catalysed by glutathione reductase (NADPH): gor (A9601_06231).
* Glutathione => Glutathione disulfide. Hydrogen peroxide + 2 Glutathione <=> Glutathione disulfide + 2 H2O (R00274, EC 1.11.1.9). Catalysed by glutathione peroxidase: btuE (A9601_10951).
* Cys-Gly => Glycine + L-Cysteine. Cys-Gly + H2O <=> L-Cysteine + Glycine (R00899, EC 3.4.11.1, 3.4.11.2). Catalysed by leucyl aminopeptidase: pepB (A9601_15321); aminopeptidase N: pepN (A9601_10901).
* RX + Glutathione => R-S-Glutathione. RX + Glutathione <=> Halide + R-S-Glutathione (R03522, EC 2.5.1.18). Catalysed by glutathione S-transferase: A9601_01271, A9601_06861, A9601_06221.
* R-S-Cysteinylglycine => S-Substituted L-cysteine + Glycine. R-S-Cysteinylglycine + H2O <=> S-Substituted L-cysteine + Glycine (R04951, EC 3.4.11.1, 3.4.11.2). Catalysed by leucyl aminopeptidase: pepB; aminopeptidase N: pepN.
* NADP+ => NADPH. Isocitrate + NADP+ <=> 2-Oxoglutarate + CO2 + NADPH + H+ (R00267, EC 1.1.1.42). Catalysed by isocitrate dehydrogenase: icd (A9601_18051).
* NADP+ => NADPH. 6-Phospho-D-gluconate + NADP+ <=> D-Ribulose 5-phosphate + CO2 + NADPH + H+ (R01528, EC 1.1.1.44). Catalysed by 6-phosphogluconate dehydrogenase: gnd (A9601_08321).
* NADP+ => NADPH. beta-D-Glucose 6-phosphate + NADP+ <=> D-Glucono-1,5-lactone 6-phosphate + NADPH + H+ (R02736, EC 1.1.1.363, 1.1.1.49). Catalysed by glucose-6-phosphate 1-dehydrogenase: zwf (A9601_11801).
* Putrescine => Spermidine. S-Adenosylmethioninamine + Putrescine <=> 5'-Methylthioadenosine + Spermidine (R01920, EC 2.5.1.16). Catalysed by spermidine synthase: speE (A9601_18951).
* Cadaverine => Aminopropylcadaverine. S-Adenosylmethioninamine + Cadaverine <=> 5'-Methylthioadenosine + Aminopropylcadaverine (R08359, EC 2.5.1.16). Catalysed by spermidine synthase: speE.
